One subsystem of AGORA2 Escherichia coli DEC8D, a genome-scale metabolic model of Escherichia coli DEC8D, version 2.01: 6 reactions and 2 genes.

1. 7-alpha-hydroxysteroid dehydrogenase
   Cholate + NAD+ <=> 3alpha,12alpha-Dihydroxy-7-oxo-5beta-cholanate + H+ + NADH  (cytosol)

2. 7-alpha hydroxysteroid dehydrogenase, NAD+ dependent, cholate specific, periplasmatic
   Cholate [periplasm] + NAD+ [cytosol] <=> 3alpha,12alpha-Dihydroxy-7-oxo-5beta-cholanate [periplasm] + H+ [cytosol] + NADH [cytosol]

3. 7-alpha hydroxysteroid dehydrogenase, NAD+ dependent, chenodeoxycholate specific, periplasmatic
   chenodeoxycholate [periplasm] + NAD+ [cytosol] <=> 7-Dehydrochenodeoxycholate [periplasm] + H+ [cytosol] + NADH [cytosol]

4. Glycodeoxycholate hydrolysis by bile salt hydrolase (EC 3.5.1.24), periplasmatic
   Glycodeoxycholic Acid + H2O => deoxycholic acid + Glycine + H+  (periplasm)

5. rxn03289
   3alpha,7alpha,12alpha,24-Tetrahydroxy-5beta-cholestanoyl-CoA + NAD+ <=> 3alpha,7alpha,12alpha-trihydroxy-24-oxo-5beta-cholestan-26-oyl-CoA(4-) + H+ + NADH  (cytosol)
   Genes: ECDEC8D_RS03095 or ECDEC8D_RS11240

6. Taurodeoxycholate hydrolysis by bile salt hydrolase (EC 3.5.1.24), periplasmatic
   H2O + Taurodeoxycholic acid => deoxycholic acid + Taurine  (periplasm)

Genes: ECDEC8D_RS03095, ECDEC8D_RS11240

Subsystem: Bile acid metabolism